# Glycine, serine and threonine metabolism - Psychrobacillus sp. L3
KEGG pathway psyl00260
Organism: Psychrobacillus sp. L3 (Prokaryotes > Bacteria > Bacilli > Psychrobacillus)
Genes are placed on KEGG's reference pathway by orthology. The organism may not use every step.
Only part of this genome's gene assignments is listed here.
Class: Metabolism > Amino acid metabolism

Glycine cleavage system (module M00621, partly present)
Step 1: Glycine + Lipoylprotein => [Protein]-S8-aminomethyldihydrolipoyllysine + CO2. Reaction R03425.
Step 2: [Protein]-S8-aminomethyldihydrolipoyllysine + Tetrahydrofolate <=> Dihydrolipoylprotein + 5,10-Methylenetetrahydrofolate + Ammonia (R04125, EC 2.1.2.10). Catalysed by glycine cleavage system T protein (aminomethyltransferase): gcvT (ACEPXD_11210).
Step 3: Dihydrolipoylprotein => Lipoylprotein. Dihydrolipoylprotein + NAD+ <=> Lipoylprotein + NADH + H+ (R03815, EC 1.8.1.4). Catalysed by dihydrolipoyl dehydrogenase: lpdA (ACEPXD_10820).
Step 4: From the substrate of step 2: Glycine + Tetrahydrofolate => Ammonia + 5,10-Methylenetetrahydrofolate. Glycine + Tetrahydrofolate + NAD+ <=> 5,10-Methylenetetrahydrofolate + Ammonia + CO2 + NADH + H+ (R01221, EC 1.4.1.27). Catalysed by dihydrolipoyl dehydrogenase: lpdA; glycine cleavage system T protein (aminomethyltransferase): gcvT.
